One subsystem of AGORA2 Salmonella enterica subsp enterica serovar Heidelberg str SL486, a genome-scale metabolic model of Salmonella enterica subsp enterica serovar Heidelberg str SL486, version 2.01: 16 reactions and 23 genes.

1. 5-Hydroxy-L-Tryptophan Decarboxy-Lyase, EC 4.1.1.28
   5-hydroxy-L-tryptophan + H+ → CO2 + Serotonin  (cytosol)
   Genes: WP_001005548.1 or SEHB_RS17635

2. 5-Hydroxykynurenamine Decarboxy-Lyase, EC 4.1.1.28
   5-hydroxykynurenine + H+ → 5-Hydroxykynurenamine + CO2  (cytosol)
   Genes: SEHB_RS17635 or WP_001005548.1

3. Acetyl Coenzyme A C-Acetyltransferase, EC 2.3.1.9
   2 Acetyl-CoA ⇌ Acetoacetyl-CoA + CoA  (cytosol)
   Genes: (SEHB_RS19935 or WP_001248122.1 or WP_000438778.1 or SEHB_RS10800) or (SEHB_RS12005 or SEHB_RS19935 or WP_000665980.1 or SEHB_RS10800)

4. anthranilate synthase, EC 4.1.3.27
   chorismate + L-glutamine → anthranilate + L-glutamate + H+ + Pyruvate  (cytosol)
   Genes: (SEHB_RS05760 and SEHB_RS05765) or (SEHB_RS00875 or WP_000052218.1)

5. anthranilate phosphoribosyltransferase, EC 2.4.2.18
   anthranilate + 5-Phospho-alpha-D-ribose 1-diphosphate → Diphosphate + N-(5-Phospho-D-ribosyl)anthranilate  (cytosol)
   Genes: SEHB_RS05765

6. phosphoribosylanthranilate isomerase, EC 5.3.1.24
   N-(5-Phospho-D-ribosyl)anthranilate ⇌ 1-(2-Carboxyphenylamino)-1-deoxy-D-ribulose 5-phosphate  (cytosol)
   Genes: SEHB_RS05770

7. indole-3-glycerol-phosphate synthase, EC 4.1.1.48
   1-(2-Carboxyphenylamino)-1-deoxy-D-ribulose 5-phosphate + H+ → C-(3-Indolyl)-glycerol 3-phosphate + CO2 + H2O  (cytosol)
   Genes: SEHB_RS05770

8. tryptophan synthase (indoleglycerol phosphate), EC 4.2.1.20
   C-(3-Indolyl)-glycerol 3-phosphate + L-serine → Glyceraldehyde 3-phosphate + H2O + L-tryptophan  (cytosol)
   Genes: (SEHB_RS05775 and SEHB_RS05780) or SEHB_RS00895

9. (1S,2R)-1-C-(indol-3-yl)glycerol 3-phosphate, EC 4.2.1.20
   C-(3-Indolyl)-glycerol 3-phosphate ⇌ Glyceraldehyde 3-phosphate + Indole  (cytosol)
   Genes: (SEHB_RS05780 and SEHB_RS05775) or SEHB_RS00895

10. tryptophan synthase (indole), EC 4.2.1.122, 4.2.1.20
   Indole + L-serine → H2O + L-tryptophan  (cytosol)
   Genes: (SEHB_RS05775 and SEHB_RS05780) or SEHB_RS00895

11. L-Tryptophan Decarboxy-Lyase, EC 4.1.1.28
   H+ + L-tryptophan → CO2 + Tryptamine  (cytosol)
   Genes: WP_001005548.1 or SEHB_RS17635

12. anthranilate synthase 2, EC 4.1.3.27
   chorismate + Ammonium → anthranilate + H2O + H+ + Pyruvate  (cytosol)
   Genes: (SEHB_RS05760 and SEHB_RS05765) or (SEHB_RS00875 or WP_000052218.1)

13. 5-(2-Formylethyl)-4,6-dihydroxypicolinate: NADP+ Oxidoreductase
   5-(beta-Formylethyl)-4,6-dihydroxypicolinate + H2O + NADP+ ⇌ 5-(beta-Carboxyethyl)-4,6-dihydroxypicolinate + 2 H+ + NADPH  (cytosol)
   Genes: WP_000799940.1 or WP_001289138.1 or SEHB_RS07320

14. 5-(2-Formylethyl)-4,6-dihydroxypicolinate: NAD+ Oxidoreductase
   5-(beta-Formylethyl)-4,6-dihydroxypicolinate + H2O + NAD+ ⇌ 5-(beta-Carboxyethyl)-4,6-dihydroxypicolinate + 2 H+ + NADH  (cytosol)
   Genes: WP_000799940.1 or SEHB_RS07320 or WP_001289138.1

15. Catalase, EC 1.11.1.6
   2 3-hydroxyanthranilate + 4 O2 → Cinnavalininate + 2 Hydrogen peroxide + 4 H+ + 2 superoxide  (cytosol)
   Genes: WP_000019097.1 or SEHB_RS18885 or SEHB_RS17665

16. Picolinic Acid Decarboxylase, EC 4.1.1.45
   cis,cis-2-amino-3-(3-oxoprop-1-enyl)but-2-enedioate + H+ → 2-aminomuconate 6-semialdehyde(1-) + CO2  (cytosol)
   Genes: WP_001265689.1

Genes: WP_001005548.1, SEHB_RS17635, SEHB_RS19935, WP_001248122.1, WP_000438778.1, SEHB_RS10800, SEHB_RS12005, WP_000665980.1, SEHB_RS05765, SEHB_RS05760, SEHB_RS00875, WP_000052218.1, WP_000799940.1, WP_001289138.1, SEHB_RS07320, WP_000019097.1, SEHB_RS18885, SEHB_RS17665, SEHB_RS05770, WP_001265689.1, SEHB_RS05775, SEHB_RS05780, SEHB_RS00895

Subsystem: Tryptophan metabolism